LF_bin_16_pep (JianfengLiu1/Biohydrogen_GEMs_iMeta): Cofactor and Prosthetic Group Metabolism
Organism: an organism or community that the file does not name
7 reactions and 5 genes.
The model file names no subsystems; reactions are grouped by the subsystem or pathway that their identifiers have in BiGG, VMH, KEGG or MetaCyc, so a group may be only a fragment of its pathway.

1. 4-Hydroxy-L-threonine synthase
   H2O + O-Phospho-4-hydroxy-L-threonine -> 4-Hydroxy-L-threonine + Phosphate  (cytosol)
   Genes: LF_bin_16_GM000481

2. Dephospho-CoA kinase
   ATP + Dephospho-CoA -> ADP + CoA + H+  (cytosol)

3. Nucleotide phosphatase
   Nicotinate D-ribonucleoside + Phosphate <-> Nicotinate + Alpha-D-Ribose 1-phosphate + H+  (cytosol)

4. Hydrogen peroxide reductase (thioredoxin), EC 1.11.1.15, 1.11.1.16
   Hydrogen peroxide + Reduced thioredoxin -> 2 H2O + Oxidized thioredoxin  (cytosol)
   Genes: LF_bin_16_GM000927 or LF_bin_16_GM001109

5. Glycine-cleavage complex
   GcvH N6-(lipoyl)lysine + Glycine + H+ -> CO2 + S-Aminomethyldihydrolipoylprotein (gcvH)  (cytosol)
   Genes: LF_bin_16_GM000694 and LF_bin_16_GM001124

6. Glycine cleavage complex
   S-Aminomethyldihydrolipoylprotein (gcvH) + 5,6,7,8-Tetrahydrofolate -> Dihydrolipolprotein (gcvH) + 5,10-Methylenetetrahydrofolate + Ammonium  (cytosol)
   Genes: LF_bin_16_GM000694

7. Glycine-cleavage complex
   Dihydrolipolprotein (gcvH) + NAD+ <-> GcvH N6-(lipoyl)lysine + H+ + NADH  (cytosol)
   Genes: LF_bin_16_GM000694